One subsystem of SRR9220417.asm1 (Gibbons-Lab/2021_microbiome_course_data), a genome-scale metabolic model of an organism or community that the file does not name: 4 reactions and 1 gene.
The model file names no subsystems; reactions are grouped by the subsystem or pathway that their identifiers have in BiGG, VMH, KEGG or MetaCyc, so a group may be only a fragment of its pathway.

reaction | equation | compartment | EC | gene rule | PMID
Benzoylsuccinyl-CoA thiolase | CoA + 4 H+ + O-Succinylbenzoyl-CoA <-> Benzoyl-CoA + Succinyl-CoA | cytosol | - | - | -
Benzyl alcohol dehydrogenase | Benzyl alcohol + NAD+ <-> Benzaldehyde + H+ + NADH | cytosol | 1.1.1.1, 1.1.1.21, 1.1.1.90 | k141_100_9 | -
Benzaldehyde dehydrogenase | Benzaldehyde + H2O + NAD+ <-> Benzoate + 2 H+ + NADH | cytosol | 1.2.1.28, 1.2.1.29 | - | -
Benzoate CoA ligase | ATP + Benzoate + CoA + 4 H+ -> AMP + Benzoyl-CoA + Diphosphate | cytosol | 6.2.1.25 | - | -

Subsystem: Aromatic Compound degradation